model_modified (SysBioChalmers/EnzymeConstrained_humanModels): Estrogen metabolism
Organism: Homo sapiens
66 reactions and 81 genes.

1. Unspecific Monooxygenase (HMR_2029), EC 1.14.14.1
   2 H+ + O2 + testosterone → 19-hydroxytestosterone + H2O  (cytosol)
   Genes: CYP3A43 or CYP2D6 or CYP3A5 or CYP2C18 or CYP2E1 or CYP2J2 or CYP19A1 or CYP1B1 or CYP2C9 or CYP2C8 or CYP1A1 or CYP1A2 or CYP4B1 or CYP2U1 or CYP3A4 or CYP3A7 or CYP2C19 or CYP2S1 or CYP4F11 or CYP4Z1 or CYP4F12 or CYP4X1 or CYP4F8 or CYP2B6 or CYP2F1 or CYP2A13 or CYP2A7 or CYP2A6 or ENSG00000272532 or ENSG00000275211 or ENSG00000280905 or CYP3A7-CYP3A51P or ENSG00000282966 or ENSG00000283284

2. HMR_2030, EC 1.14.14.1
   19-hydroxytestosterone + 2 H+ + O2 → 19-oxo-testosterone + 2 H2O  (cytosol)
   Genes: CYP3A43 or CYP2D6 or CYP3A5 or CYP2C18 or CYP2E1 or CYP2J2 or CYP19A1 or CYP1B1 or CYP2C9 or CYP2C8 or CYP1A1 or CYP1A2 or CYP4B1 or CYP2U1 or CYP3A4 or CYP3A7 or CYP2C19 or CYP2S1 or CYP4F11 or CYP4Z1 or CYP4F12 or CYP4X1 or CYP4F8 or CYP2B6 or CYP2F1 or CYP2A13 or CYP2A7 or CYP2A6 or ENSG00000272532 or ENSG00000275211 or ENSG00000280905 or CYP3A7-CYP3A51P or ENSG00000282966 or ENSG00000283284

3. HMR_2031, EC 1.14.14.1
   19-oxo-testosterone + 2 H+ + O2 → estradiol-17beta + formate + H2O  (cytosol)
   Genes: CYP3A43 or CYP2D6 or CYP3A5 or CYP2C18 or CYP2E1 or CYP2J2 or CYP19A1 or CYP1B1 or CYP2C9 or CYP2C8 or CYP1A1 or CYP1A2 or CYP4B1 or CYP2U1 or CYP3A4 or CYP3A7 or CYP2C19 or CYP2S1 or CYP4F11 or CYP4Z1 or CYP4F12 or CYP4X1 or CYP4F8 or CYP2B6 or CYP2F1 or CYP2A13 or CYP2A7 or CYP2A6 or ENSG00000272532 or ENSG00000275211 or ENSG00000280905 or CYP3A7-CYP3A51P or ENSG00000282966 or ENSG00000283284

4. HMR_2042, EC 1.14.14.1
   estradiol-17beta + H+ + NADPH + O2 → 2-hydroxyestradiol-17beta + H2O + NADP+  (cytosol)
   Genes: CYP3A43 or CYP2D6 or CYP3A5 or CYP2C18 or CYP2E1 or CYP2J2 or CYP19A1 or CYP1B1 or CYP2C9 or CYP2C8 or CYP1A1 or CYP1A2 or CYP4B1 or CYP2U1 or CYP3A4 or CYP3A7 or CYP2C19 or CYP2S1 or CYP4F11 or CYP4Z1 or CYP4F12 or CYP4X1 or CYP4F8 or CYP2B6 or CYP2F1 or CYP2A13 or CYP2A7 or CYP2A6
   Evidence: PMID 9380738

5. HMR_2044, EC 2.1.1.6
   2-hydroxy-3-methoxy-17beta-estradiol + H+ + SAH ⇌ 2-hydroxyestradiol-17beta + SAM  (cytosol)
   Genes: COMT or LRRC51 or TOMT
   Evidence: PMID 9380738, 11559542

6. HMR_2045, EC 2.1.1.6
   2-hydroxyestradiol-17beta + SAM ⇌ 2-methoxyestradiol-17beta + H+ + SAH  (cytosol)
   Genes: COMT or LRRC51 or TOMT
   Evidence: PMID 11559542

7. HMR_2099, EC 1.11.1.7, 1.11.1.8, 1.11.2.2
   17beta-estradiol-2,3-semiquinone + 2 H+ + H2O ⇌ 2-hydroxyestradiol-17beta + H2O2  (cytosol)
   Genes: MPO or TPO or PRDX6 or EPX or LPO or ENSG00000277603

8. HMR_2046, EC 1.14.13.67
   estradiol-17beta + H+ + NADPH + O2 → 4-hydroxy-17beta-estradiol + H2O + NADP+  (cytosol)
   Genes: CYP3A4
   Evidence: PMID 1449532, 9380738

9. HMR_2048, EC 2.1.1.6
   4-hydroxy-17beta-estradiol + SAM ⇌ 4-methoxy-17beta-estradiol + H+ + SAH  (cytosol)
   Genes: COMT or LRRC51 or TOMT
   Evidence: PMID 9380738, 11559542

10. Peroxidase (HMR_2088), EC 1.11.1.7, 1.11.1.8, 1.11.2.2
   17beta-estradiol-3,4-semiquinone + 2 H2O ⇌ 4-hydroxy-17beta-estradiol + H2O2  (cytosol)
   Genes: MPO or TPO or PRDX6 or EPX or LPO or ENSG00000277603

11. HMR_2032, EC 1.14.14.1
   4-androstene-3,17-dione + 2 H+ + O2 → 19-hydroxyandrostenedione + H2O  (cytosol)
   Genes: CYP3A43 or CYP2D6 or CYP3A5 or CYP2C18 or CYP2E1 or CYP2J2 or CYP19A1 or CYP1B1 or CYP2C9 or CYP2C8 or CYP1A1 or CYP1A2 or CYP4B1 or CYP2U1 or CYP3A4 or CYP3A7 or CYP2C19 or CYP2S1 or CYP4F11 or CYP4Z1 or CYP4F12 or CYP4X1 or CYP4F8 or CYP2B6 or CYP2F1 or CYP2A13 or CYP2A7 or CYP2A6 or ENSG00000272532 or ENSG00000275211 or ENSG00000280905 or CYP3A7-CYP3A51P or ENSG00000282966 or ENSG00000283284

12. HMR_2033, EC 1.14.14.1
   19-hydroxyandrostenedione + 2 H+ + O2 → 19-oxoandrostenedione + 2 H2O  (cytosol)
   Genes: CYP3A43 or CYP2D6 or CYP3A5 or CYP2C18 or CYP2E1 or CYP2J2 or CYP19A1 or CYP1B1 or CYP2C9 or CYP2C8 or CYP1A1 or CYP1A2 or CYP4B1 or CYP2U1 or CYP3A4 or CYP3A7 or CYP2C19 or CYP2S1 or CYP4F11 or CYP4Z1 or CYP4F12 or CYP4X1 or CYP4F8 or CYP2B6 or CYP2F1 or CYP2A13 or CYP2A7 or CYP2A6 or ENSG00000272532 or ENSG00000275211 or ENSG00000280905 or CYP3A7-CYP3A51P or ENSG00000282966 or ENSG00000283284

13. HMR_2034, EC 1.14.14.1
   19-oxoandrostenedione + 2 H+ + O2 → estrone + formate + H2O  (cytosol)
   Genes: CYP3A43 or CYP2D6 or CYP3A5 or CYP2C18 or CYP2E1 or CYP2J2 or CYP19A1 or CYP1B1 or CYP2C9 or CYP2C8 or CYP1A1 or CYP1A2 or CYP4B1 or CYP2U1 or CYP3A4 or CYP3A7 or CYP2C19 or CYP2S1 or CYP4F11 or CYP4Z1 or CYP4F12 or CYP4X1 or CYP4F8 or CYP2B6 or CYP2F1 or CYP2A13 or CYP2A7 or CYP2A6 or ENSG00000272532 or ENSG00000275211 or ENSG00000280905 or CYP3A7-CYP3A51P or ENSG00000282966 or ENSG00000283284

14. HMR_2036, EC 1.1.1.62
   estrone + H+ + NADPH → estradiol-17beta + NADP+  (cytosol)
   Genes: HSD17B6 or HSD17B2 or HSD17B1 or ENSG00000112474 or HSD17B7 or HSD17B12 or HSD17B11 or HSD17B8 or ENSG00000225312 or ENSG00000228357 or ENSG00000228712 or ENSG00000232357
   Evidence: PMID 19027824

15. HMR_2037, EC 2.8.2.4
   estrone + PAPS → estrone 3-sulfate + PAP  (cytosol)
   Genes: SULT1E1

16. HMR_2038, EC 3.1.6.1, 3.1.6.2
   estrone 3-sulfate + H2O → estrone + H+ + sulfate  (cytosol)
   Genes: ARSD or STS or ARSL

17. HMR_2049, EC 1.14.13.67
   estrone + H+ + NADPH + O2 → 4-hydroxyestrone + H2O + NADP+  (cytosol)
   Genes: CYP3A4
   Evidence: PMID 9380738, 1449532

18. HMR_2052, EC 2.1.1.6
   4-hydroxyestrone + SAM ⇌ 4-methoxyestrone + H+ + SAH  (cytosol)
   Genes: COMT or LRRC51 or TOMT
   Evidence: PMID 9380738, 11559542

19. HMR_2076, EC 1.11.1.7, 1.11.1.8, 1.11.2.2
   4-hydroxyestrone + H2O2 ⇌ estrone-3,4-semiquinone + 2 H+ + H2O  (cytosol)
   Genes: MPO or TPO or PRDX6 or EPX or LPO or ENSG00000277603

20. HMR_2079
   estrone-3,4-semiquinone + O2 → estrone-3,4-quinone + O2-  (cytosol)
   Evidence: PMID 9380738

21. HMR_2083, EC 2.5.1.18
   4-hydroxyestrone-2-S-glutathione ⇌ estrone-3,4-quinone + GSH  (cytosol)
   Genes: MGST1 or GSTO2 or GSTP1 or MGST2 or GSTT2 or GSTZ1 or GSTT2B or GSTM1 or GSTM5 or GSTM3 or MGST3 or GSTO1 or HPGDS or GSTM4 or GSTA4 or GSTA3 or GSTA5 or GSTK1 or GSTM2 or GSTA1 or GSTA2 or GSTT1
   Evidence: PMID 9380738, 12119004

22. HMR_2068, EC 2.5.1.18
   2-hydroxyestrone-1-S-glutathione ⇌ estrone-2,3-quinone + GSH  (cytosol)
   Genes: MGST1 or GSTO2 or GSTP1 or MGST2 or GSTT2 or GSTZ1 or GSTT2B or GSTM1 or GSTM5 or GSTM3 or MGST3 or GSTO1 or HPGDS or GSTM4 or GSTA4 or GSTA3 or GSTA5 or GSTK1 or GSTM2 or GSTA1 or GSTA2 or GSTT1
   Evidence: PMID 9380738, 12119004

23. HMR_2072, EC 2.5.1.18
   2-hydroxyestrone-4-S-glutathione ⇌ estrone-2,3-quinone + GSH  (cytosol)
   Genes: MGST1 or GSTO2 or GSTP1 or MGST2 or GSTT2 or GSTZ1 or GSTT2B or GSTM1 or GSTM5 or GSTM3 or MGST3 or GSTO1 or HPGDS or GSTM4 or GSTA4 or GSTA3 or GSTA5 or GSTK1 or GSTM2 or GSTA1 or GSTA2 or GSTT1
   Evidence: PMID 9380738

24. HMR_2095, EC 2.5.1.18
   17beta-estradiol-3,4-quinone + GSH ⇌ 4-hydroxy-17beta-estradiol-2-S-glutathione  (cytosol)
   Genes: MGST1 or GSTO2 or GSTP1 or MGST2 or GSTT2 or GSTZ1 or GSTT2B or GSTM1 or GSTM5 or GSTM3 or MGST3 or GSTO1 or HPGDS or GSTM4 or GSTA4 or GSTA3 or GSTA5 or GSTK1 or GSTM2 or GSTA1 or GSTA2 or GSTT1
   Evidence: PMID 12119004, 9380738

25. HMR_2106, EC 2.5.1.18
   17beta-estradiol-2,3-quinone + GSH ⇌ 2-hydroxy-17beta-estradiol-4-S-glutathione  (cytosol)
   Genes: MGST1 or GSTO2 or GSTP1 or MGST2 or GSTT2 or GSTZ1 or GSTT2B or GSTM1 or GSTM5 or GSTM3 or MGST3 or GSTO1 or HPGDS or GSTM4 or GSTA4 or GSTA3 or GSTA5 or GSTK1 or GSTM2 or GSTA1 or GSTA2 or GSTT1
   Evidence: PMID 9705753

26. HMR_2110, EC 2.5.1.18
   17beta-estradiol-2,3-quinone + GSH ⇌ 2-hydroxy-17beta-estradiol-1-S-glutathione  (cytosol)
   Genes: MGST1 or GSTO2 or GSTP1 or MGST2 or GSTT2 or GSTZ1 or GSTT2B or GSTM1 or GSTM5 or GSTM3 or MGST3 or GSTO1 or HPGDS or GSTM4 or GSTA4 or GSTA3 or GSTA5 or GSTK1 or GSTM2 or GSTA1 or GSTA2 or GSTT1
   Evidence: PMID 9380738

27. HMR_2053, EC 1.14.14.1
   estrone + H+ + NADPH + O2 → 16alpha-hydroxyestrone + H2O + NADP+  (cytosol)
   Genes: CYP3A43 or CYP2D6 or CYP3A5 or CYP2C18 or CYP2E1 or CYP2J2 or CYP19A1 or CYP1B1 or CYP2C9 or CYP2C8 or CYP1A1 or CYP1A2 or CYP4B1 or CYP2U1 or CYP3A4 or CYP3A7 or CYP2C19 or CYP2S1 or CYP4F11 or CYP4Z1 or CYP4F12 or CYP4X1 or CYP4F8 or CYP2B6 or CYP2F1 or CYP2A13 or CYP2A7 or CYP2A6
   Evidence: PMID 12038704, 10337002

28. HMR_2055, EC 1.14.13.67
   estrone + H+ + NADPH + O2 → 2-hydroxyestrone + H2O + NADP+  (cytosol)
   Genes: CYP3A4
   Evidence: PMID 9380738, 1449532

29. HMR_2058, EC 2.1.1.6
   2-hydroxyestrone + SAM ⇌ 2-methoxyestrone + H+ + SAH  (cytosol)
   Genes: COMT or LRRC51 or TOMT
   Evidence: PMID 11559542, 9380738

30. HMR_2060, EC 2.1.1.6
   2-hydroxy-3-methoxyestrone + H+ + SAH ⇌ 2-hydroxyestrone + SAM  (cytosol)
   Genes: COMT or LRRC51 or TOMT
   Evidence: PMID 9380738, 11559542

31. HMR_2061, EC 1.11.1.7, 1.11.1.8, 1.11.2.2
   2-hydroxyestrone + H2O2 ⇌ estrone-2,3-semiquinone + 2 H+ + H2O  (cytosol)
   Genes: MPO or TPO or PRDX6 or EPX or LPO or ENSG00000277603

32. HMR_2064
   estrone-2,3-semiquinone + O2 → estrone-2,3-quinone + O2-  (cytosol)
   Evidence: PMID 9380738

33. HMR_2043, EC 1.14.14.1
   estradiol-17beta + H+ + NADPH + O2 → 2-hydroxyestradiol-17beta + H2O + NADP+  (endoplasmic reticulum)
   Genes: CYP3A43 or CYP2D6 or CYP3A5 or CYP2C18 or CYP2E1 or CYP2J2 or CYP19A1 or CYP1B1 or CYP2C9 or CYP2C8 or CYP1A1 or CYP1A2 or CYP4B1 or CYP2U1 or CYP3A4 or CYP3A7 or CYP2C19 or CYP2S1 or CYP4F11 or CYP4Z1 or CYP4F12 or CYP4X1 or CYP4F8 or CYP2B6 or CYP2F1 or CYP2A13 or CYP2A7 or CYP2A6
   Evidence: PMID 9380738

34. HMR_2047, EC 1.14.13.67
   estradiol-17beta + H+ + NADPH + O2 → 4-hydroxy-17beta-estradiol + H2O + NADP+  (endoplasmic reticulum)
   Genes: CYP3A4
   Evidence: PMID 1449532, 9380738

35. HMR_2050, EC 1.14.13.67
   estrone + H+ + NADPH + O2 → 4-hydroxyestrone + H2O + NADP+  (lysosome)
   Genes: CYP3A4
   Evidence: PMID 9380738, 1449532

36. HMR_2077, EC 1.11.1.7, 1.11.1.8, 1.11.2.2
   4-hydroxyestrone + H2O2 ⇌ estrone-3,4-semiquinone + 2 H+ + H2O  (lysosome)
   Genes: MPO or TPO or PRDX6 or EPX or LPO or ENSG00000277603

37. HMR_2051, EC 1.14.13.67
   estrone + H+ + NADPH + O2 → 4-hydroxyestrone + H2O + NADP+  (endoplasmic reticulum)
   Genes: CYP3A4
   Evidence: PMID 9380738, 1449532

38. HMR_2078, EC 1.11.1.7, 1.11.1.8, 1.11.2.2
   4-hydroxyestrone + H2O2 ⇌ estrone-3,4-semiquinone + 2 H+ + H2O  (endoplasmic reticulum)
   Genes: MPO or TPO or PRDX6 or EPX or LPO or ENSG00000277603

39. HMR_2054, EC 1.14.14.1
   estrone + H+ + NADPH + O2 → 16alpha-hydroxyestrone + H2O + NADP+  (endoplasmic reticulum)
   Genes: CYP3A43 or CYP2D6 or CYP3A5 or CYP2C18 or CYP2E1 or CYP2J2 or CYP19A1 or CYP1B1 or CYP2C9 or CYP2C8 or CYP1A1 or CYP1A2 or CYP4B1 or CYP2U1 or CYP3A4 or CYP3A7 or CYP2C19 or CYP2S1 or CYP4F11 or CYP4Z1 or CYP4F12 or CYP4X1 or CYP4F8 or CYP2B6 or CYP2F1 or CYP2A13 or CYP2A7 or CYP2A6
   Evidence: PMID 12038704, 10337002

40. HMR_2056, EC 1.14.13.67
   estrone + H+ + NADPH + O2 → 2-hydroxyestrone + H2O + NADP+  (lysosome)
   Genes: CYP3A4
   Evidence: PMID 9380738, 1449532

41. HMR_2062, EC 1.11.1.7, 1.11.1.8, 1.11.2.2
   2-hydroxyestrone + H2O2 ⇌ estrone-2,3-semiquinone + 2 H+ + H2O  (lysosome)
   Genes: MPO or TPO or PRDX6 or EPX or LPO or ENSG00000277603

42. HMR_2057, EC 1.14.13.67
   estrone + H+ + NADPH + O2 → 2-hydroxyestrone + H2O + NADP+  (endoplasmic reticulum)
   Genes: CYP3A4
   Evidence: PMID 9380738, 1449532

43. HMR_2059, EC 2.1.1.6
   2-hydroxyestrone + SAM ⇌ 2-methoxyestrone + H+ + SAH  (endoplasmic reticulum)
   Genes: COMT or LRRC51 or TOMT
   Evidence: PMID 11559542, 9380738

44. HMR_2063, EC 1.11.1.7, 1.11.1.8, 1.11.2.2
   2-hydroxyestrone + H2O2 ⇌ estrone-2,3-semiquinone + 2 H+ + H2O  (endoplasmic reticulum)
   Genes: MPO or TPO or PRDX6 or EPX or LPO or ENSG00000277603

45. HMR_2069, EC 2.5.1.18
   2-hydroxyestrone-1-S-glutathione ⇌ estrone-2,3-quinone + GSH  (mitochondria)
   Genes: MGST1 or GSTO2 or GSTP1 or MGST2 or GSTT2 or GSTZ1 or GSTT2B or GSTM1 or GSTM5 or GSTM3 or MGST3 or GSTO1 or HPGDS or GSTM4 or GSTA4 or GSTA3 or GSTA5 or GSTK1 or GSTM2 or GSTA1 or GSTA2 or GSTT1
   Evidence: PMID 9380738, 12119004

46. HMR_2073, EC 2.5.1.18
   2-hydroxyestrone-4-S-glutathione ⇌ estrone-2,3-quinone + GSH  (mitochondria)
   Genes: MGST1 or GSTO2 or GSTP1 or MGST2 or GSTT2 or GSTZ1 or GSTT2B or GSTM1 or GSTM5 or GSTM3 or MGST3 or GSTO1 or HPGDS or GSTM4 or GSTA4 or GSTA3 or GSTA5 or GSTK1 or GSTM2 or GSTA1 or GSTA2 or GSTT1
   Evidence: PMID 9380738

47. HMR_2084, EC 2.5.1.18
   4-hydroxyestrone-2-S-glutathione ⇌ estrone-3,4-quinone + GSH  (mitochondria)
   Genes: MGST1 or GSTO2 or GSTP1 or MGST2 or GSTT2 or GSTZ1 or GSTT2B or GSTM1 or GSTM5 or GSTM3 or MGST3 or GSTO1 or HPGDS or GSTM4 or GSTA4 or GSTA3 or GSTA5 or GSTK1 or GSTM2 or GSTA1 or GSTA2 or GSTT1
   Evidence: PMID 9380738, 12119004

48. HMR_2096, EC 2.5.1.18
   17beta-estradiol-3,4-quinone + GSH ⇌ 4-hydroxy-17beta-estradiol-2-S-glutathione  (mitochondria)
   Genes: MGST1 or GSTO2 or GSTP1 or MGST2 or GSTT2 or GSTZ1 or GSTT2B or GSTM1 or GSTM5 or GSTM3 or MGST3 or GSTO1 or HPGDS or GSTM4 or GSTA4 or GSTA3 or GSTA5 or GSTK1 or GSTM2 or GSTA1 or GSTA2 or GSTT1
   Evidence: PMID 12119004, 9380738

49. HMR_2107, EC 2.5.1.18
   17beta-estradiol-2,3-quinone + GSH ⇌ 2-hydroxy-17beta-estradiol-4-S-glutathione  (mitochondria)
   Genes: MGST1 or GSTO2 or GSTP1 or MGST2 or GSTT2 or GSTZ1 or GSTT2B or GSTM1 or GSTM5 or GSTM3 or MGST3 or GSTO1 or HPGDS or GSTM4 or GSTA4 or GSTA3 or GSTA5 or GSTK1 or GSTM2 or GSTA1 or GSTA2 or GSTT1
   Evidence: PMID 9705753

50. HMR_2111, EC 2.5.1.18
   17beta-estradiol-2,3-quinone + GSH ⇌ 2-hydroxy-17beta-estradiol-1-S-glutathione  (mitochondria)
   Genes: MGST1 or GSTO2 or GSTP1 or MGST2 or GSTT2 or GSTZ1 or GSTT2B or GSTM1 or GSTM5 or GSTM3 or MGST3 or GSTO1 or HPGDS or GSTM4 or GSTA4 or GSTA3 or GSTA5 or GSTK1 or GSTM2 or GSTA1 or GSTA2 or GSTT1
   Evidence: PMID 9380738

51. HMR_2070, EC 2.5.1.18
   2-hydroxyestrone-1-S-glutathione ⇌ estrone-2,3-quinone + GSH  (endoplasmic reticulum)
   Genes: MGST1 or GSTO2 or GSTP1 or MGST2 or GSTT2 or GSTZ1 or GSTT2B or GSTM1 or GSTM5 or GSTM3 or MGST3 or GSTO1 or HPGDS or GSTM4 or GSTA4 or GSTA3 or GSTA5 or GSTK1 or GSTM2 or GSTA1 or GSTA2 or GSTT1
   Evidence: PMID 9380738, 12119004

52. HMR_2074, EC 2.5.1.18
   2-hydroxyestrone-4-S-glutathione ⇌ estrone-2,3-quinone + GSH  (endoplasmic reticulum)
   Genes: MGST1 or GSTO2 or GSTP1 or MGST2 or GSTT2 or GSTZ1 or GSTT2B or GSTM1 or GSTM5 or GSTM3 or MGST3 or GSTO1 or HPGDS or GSTM4 or GSTA4 or GSTA3 or GSTA5 or GSTK1 or GSTM2 or GSTA1 or GSTA2 or GSTT1
   Evidence: PMID 9380738

53. HMR_2085, EC 2.5.1.18
   4-hydroxyestrone-2-S-glutathione ⇌ estrone-3,4-quinone + GSH  (endoplasmic reticulum)
   Genes: MGST1 or GSTO2 or GSTP1 or MGST2 or GSTT2 or GSTZ1 or GSTT2B or GSTM1 or GSTM5 or GSTM3 or MGST3 or GSTO1 or HPGDS or GSTM4 or GSTA4 or GSTA3 or GSTA5 or GSTK1 or GSTM2 or GSTA1 or GSTA2 or GSTT1
   Evidence: PMID 9380738, 12119004

54. HMR_2097, EC 2.5.1.18
   17beta-estradiol-3,4-quinone + GSH ⇌ 4-hydroxy-17beta-estradiol-2-S-glutathione  (endoplasmic reticulum)
   Genes: MGST1 or GSTO2 or GSTP1 or MGST2 or GSTT2 or GSTZ1 or GSTT2B or GSTM1 or GSTM5 or GSTM3 or MGST3 or GSTO1 or HPGDS or GSTM4 or GSTA4 or GSTA3 or GSTA5 or GSTK1 or GSTM2 or GSTA1 or GSTA2 or GSTT1
   Evidence: PMID 12119004, 9380738

55. HMR_2108, EC 2.5.1.18
   17beta-estradiol-2,3-quinone + GSH ⇌ 2-hydroxy-17beta-estradiol-4-S-glutathione  (endoplasmic reticulum)
   Genes: MGST1 or GSTO2 or GSTP1 or MGST2 or GSTT2 or GSTZ1 or GSTT2B or GSTM1 or GSTM5 or GSTM3 or MGST3 or GSTO1 or HPGDS or GSTM4 or GSTA4 or GSTA3 or GSTA5 or GSTK1 or GSTM2 or GSTA1 or GSTA2 or GSTT1
   Evidence: PMID 9705753

56. HMR_2112, EC 2.5.1.18
   17beta-estradiol-2,3-quinone + GSH ⇌ 2-hydroxy-17beta-estradiol-1-S-glutathione  (endoplasmic reticulum)
   Genes: MGST1 or GSTO2 or GSTP1 or MGST2 or GSTT2 or GSTZ1 or GSTT2B or GSTM1 or GSTM5 or GSTM3 or MGST3 or GSTO1 or HPGDS or GSTM4 or GSTA4 or GSTA3 or GSTA5 or GSTK1 or GSTM2 or GSTA1 or GSTA2 or GSTT1
   Evidence: PMID 9380738

57. HMR_2071, EC 2.5.1.18
   2-hydroxyestrone-1-S-glutathione ⇌ estrone-2,3-quinone + GSH  (peroxisome)
   Genes: MGST1 or GSTO2 or GSTP1 or MGST2 or GSTT2 or GSTZ1 or GSTT2B or GSTM1 or GSTM5 or GSTM3 or MGST3 or GSTO1 or HPGDS or GSTM4 or GSTA4 or GSTA3 or GSTA5 or GSTK1 or GSTM2 or GSTA1 or GSTA2 or GSTT1
   Evidence: PMID 9380738, 12119004

58. HMR_2075, EC 2.5.1.18
   2-hydroxyestrone-4-S-glutathione ⇌ estrone-2,3-quinone + GSH  (peroxisome)
   Genes: MGST1 or GSTO2 or GSTP1 or MGST2 or GSTT2 or GSTZ1 or GSTT2B or GSTM1 or GSTM5 or GSTM3 or MGST3 or GSTO1 or HPGDS or GSTM4 or GSTA4 or GSTA3 or GSTA5 or GSTK1 or GSTM2 or GSTA1 or GSTA2 or GSTT1
   Evidence: PMID 9380738

59. HMR_2086, EC 2.5.1.18
   4-hydroxyestrone-2-S-glutathione ⇌ estrone-3,4-quinone + GSH  (peroxisome)
   Genes: MGST1 or GSTO2 or GSTP1 or MGST2 or GSTT2 or GSTZ1 or GSTT2B or GSTM1 or GSTM5 or GSTM3 or MGST3 or GSTO1 or HPGDS or GSTM4 or GSTA4 or GSTA3 or GSTA5 or GSTK1 or GSTM2 or GSTA1 or GSTA2 or GSTT1
   Evidence: PMID 9380738, 12119004

60. HMR_2098, EC 2.5.1.18
   17beta-estradiol-3,4-quinone + GSH ⇌ 4-hydroxy-17beta-estradiol-2-S-glutathione  (peroxisome)
   Genes: MGST1 or GSTO2 or GSTP1 or MGST2 or GSTT2 or GSTZ1 or GSTT2B or GSTM1 or GSTM5 or GSTM3 or MGST3 or GSTO1 or HPGDS or GSTM4 or GSTA4 or GSTA3 or GSTA5 or GSTK1 or GSTM2 or GSTA1 or GSTA2 or GSTT1
   Evidence: PMID 12119004, 9380738

61. HMR_2109, EC 2.5.1.18
   17beta-estradiol-2,3-quinone + GSH ⇌ 2-hydroxy-17beta-estradiol-4-S-glutathione  (peroxisome)
   Genes: MGST1 or GSTO2 or GSTP1 or MGST2 or GSTT2 or GSTZ1 or GSTT2B or GSTM1 or GSTM5 or GSTM3 or MGST3 or GSTO1 or HPGDS or GSTM4 or GSTA4 or GSTA3 or GSTA5 or GSTK1 or GSTM2 or GSTA1 or GSTA2 or GSTT1
   Evidence: PMID 9705753

62. HMR_2113, EC 2.5.1.18
   17beta-estradiol-2,3-quinone + GSH ⇌ 2-hydroxy-17beta-estradiol-1-S-glutathione  (peroxisome)
   Genes: MGST1 or GSTO2 or GSTP1 or MGST2 or GSTT2 or GSTZ1 or GSTT2B or GSTM1 or GSTM5 or GSTM3 or MGST3 or GSTO1 or HPGDS or GSTM4 or GSTA4 or GSTA3 or GSTA5 or GSTK1 or GSTM2 or GSTA1 or GSTA2 or GSTT1
   Evidence: PMID 9380738

63. Peroxidase (HMR_2089), EC 1.11.1.7, 1.11.1.8, 1.11.2.2
   17beta-estradiol-3,4-semiquinone + 2 H2O ⇌ 4-hydroxy-17beta-estradiol + H2O2  (lysosome)
   Genes: MPO or TPO or PRDX6 or EPX or LPO or ENSG00000277603

64. HMR_2091
   17beta-estradiol-3,4-semiquinone + O2 → 17beta-estradiol-3,4-quinone + O2-  (cytosol)
   Evidence: PMID 9380738

65. HMR_2100, EC 1.11.1.7, 1.11.1.8, 1.11.2.2
   17beta-estradiol-2,3-semiquinone + 2 H+ + H2O ⇌ 2-hydroxyestradiol-17beta + H2O2  (lysosome)
   Genes: MPO or TPO or PRDX6 or EPX or LPO or ENSG00000277603

66. HMR_2102
   17beta-estradiol-2,3-semiquinone + O2 → 17beta-estradiol-2,3-quinone + O2-  (cytosol)
   Evidence: PMID 9380738